One subsystem of SRR22360819_bin.4 (ParkinsonLab/Chicken_microbiome), a genome-scale metabolic model of an organism or community that the file does not name: 4 reactions and 2 genes.

- NADP + Ethanol ⇌ H+ + NADPH + Acetaldehyde in the cytosol. Ethanol:NADP+ oxidoreductase (EC 1.1.1.2), encoded by k141_130076_4633_5847. KEGG R00746; MetaNetX MNXR95726.
- NADP + Glycerol ⇌ H+ + NADPH + D-Glyceraldehyde in the cytosol. Glycerol:NADP+ oxidoreductase (EC 1.1.1.2), encoded by k141_130076_4633_5847 or k141_82305_12322_11546. KEGG R01041; MetaNetX MNXR95711.
- NADP + Tryptophol ⇌ H+ + NADPH + Indoleacetaldehyde in the cytosol. indole-3-ethanol:NADP+ oxidoreductase (EC 1.1.1.2), encoded by k141_130076_4633_5847. KEGG R02680; MetaNetX MNXR107662.
- NADP + 6-Hydroxyhexanoate ⇌ H+ + NADPH + 6-Oxohexanoate in the cytosol. 6-Hydroxyhexanoate:NADP+ oxidoreductase (EC 1.1.1.2), encoded by k141_130076_4633_5847. KEGG R05231; MetaNetX MNXR109407.

Subsystem: erythritol biosynthesis I